Selenoamino acid metabolism in Salmonella enterica subsp enterica serovar Typhimurium str STm10
Subsystem of AGORA2 Salmonella enterica subsp enterica serovar Typhimurium str STm10, a genome-scale metabolic model of Salmonella enterica subsp enterica serovar Typhimurium str STm10, version 2.01. It holds 3 reactions and 4 genes.

1. Se-Adenosylselenohomocysteine Hydrolase, EC 3.3.1.1
   H2O + Se-Adenosylselenohomocysteine → Adenosine + Selenohomocysteine  (cytosol)
   Genes: WP_001007166.1

2. Selenophosphate Synthase, EC 2.7.9.3
   ATP + H2O + Selenide → AMP + phosphate + Selenophosphate  (cytosol)
   Genes: B578_RS41290 or WP_000434523.1

3. selenocysteine synthase, EC 2.9.1.1
   Selenophosphate + L-Seryl-tRNA(Sec) → H+ + phosphate + L-Selenocysteinyl-tRNA(Sec)  (cytosol)
   Genes: WP_000933996.1

Genes: WP_001007166.1, WP_000933996.1, B578_RS41290, WP_000434523.1